Pathway: Biosynthesis of nucleotide sugars - Oncorhynchus nerka (sockeye salmon)
KEGG pathway one01250
Organism: Oncorhynchus nerka (sockeye salmon) (Eukaryotes > Animals > Fishes > other Teleostei)
Derived from the reference map by orthology, which does not show that the pathway is active here.
Class: Pathway map

[CMP-Neu5Ac/Neu5Gc biosynthesis, animals, UDP-GlcNAc => CMP-Neu5Ac => CMP-Neu5Gc (module M00955, complete in this genome)]
Step 1: UDP-N-acetyl-alpha-D-glucosamine => N-Acetyl-D-mannosamine. UDP-N-acetyl-alpha-D-glucosamine + H2O <=> N-Acetyl-D-mannosamine + UDP (R00414, EC 3.2.1.183). Catalysed by bifunctional UDP-N-acetylglucosamine 2-epimerase / N-acetylmannosamine kinase: 115137365.
Step 2: N-Acetyl-D-mannosamine => N-Acetyl-D-mannosamine 6-phosphate. ATP + N-Acetyl-D-mannosamine <=> ADP + N-Acetyl-D-mannosamine 6-phosphate (R02705, EC 2.7.1.60). Catalysed by bifunctional UDP-N-acetylglucosamine 2-epimerase / N-acetylmannosamine kinase: 115137365.
Step 3: N-Acetyl-D-mannosamine 6-phosphate => N-Acetylneuraminate 9-phosphate. N-Acetylneuraminate 9-phosphate + Orthophosphate <=> N-Acetyl-D-mannosamine 6-phosphate + Phosphoenolpyruvate + H2O (R04435, EC 2.5.1.56, 2.5.1.57). Catalysed by sialic acid synthase: 115137363, 115137722, 115145762, 115146546.
Step 4: N-Acetylneuraminate 9-phosphate => N-Acetylneuraminate. N-Acetylneuraminate 9-phosphate + H2O <=> N-Acetylneuraminate + Orthophosphate (R01805, EC 3.1.3.29). Catalysed by N-acylneuraminate-9-phosphatase: nanp (115112719).
Step 5: N-Acetylneuraminate <=> CMP-N-acetylneuraminate. CTP + N-Acetylneuraminate <=> Diphosphate + CMP-N-acetylneuraminate (R01117, EC 2.7.7.43). Catalysed by N-acylneuraminate/3-deoxy-D-glycero-D-galacto-nononate cytidylyltransferase: cmasa (115146547).
Step 6: CMP-N-acetylneuraminate <=> CMP-N-glycoloylneuraminate. CMP-N-acetylneuraminate + 2 Ferrocytochrome b5 + Oxygen + 2 H+ <=> CMP-N-glycoloylneuraminate + 2 Ferricytochrome b5 + H2O (R01115, EC 1.14.18.2). Catalysed by CMP-N-acetylneuraminate monooxygenase: 115125015.

[UDP-GlcNAc biosynthesis, eukaryotes, Fru-6P => UDP-GlcNAc (module M00892, complete in this genome)]
Step 1: D-Fructose 6-phosphate => D-Glucosamine 6-phosphate. L-Glutamine + D-Fructose 6-phosphate <=> L-Glutamate + D-Glucosamine 6-phosphate (R00768, EC 2.6.1.16). Catalysed by glutamine---fructose-6-phosphate transaminase (isomerizing): 115111591, 115129333, 115130521, 115140031, 115146823.
Step 2: D-Glucosamine 6-phosphate => N-Acetyl-D-glucosamine 6-phosphate. Acetyl-CoA + D-Glucosamine 6-phosphate <=> CoA + N-Acetyl-D-glucosamine 6-phosphate (R02058, EC 2.3.1.4). Catalysed by glucosamine-phosphate N-acetyltransferase: gnpnat1 (115138251).
Step 3: N-Acetyl-D-glucosamine 6-phosphate <=> N-Acetyl-alpha-D-glucosamine 1-phosphate (R08193, EC 5.4.2.3). Catalysed by phosphoacetylglucosamine mutase: pgm3 (115139323).
Step 4: N-Acetyl-alpha-D-glucosamine 1-phosphate => UDP-N-acetyl-alpha-D-glucosamine. UTP + N-Acetyl-alpha-D-glucosamine 1-phosphate <=> Diphosphate + UDP-N-acetyl-alpha-D-glucosamine (R00416, EC 2.7.7.23). Catalysed by UDP-N-acetylglucosamine/UDP-N-acetylgalactosamine diphosphorylase: 115108552, uap1l1 (115119296), 115145157.

[UDP-Glc biosynthesis, Glc => UDP-Glc (module M00549, complete in this genome)]
Step 1: alpha-D-Glucose => alpha-D-Glucose 6-phosphate. ATP + alpha-D-Glucose <=> ADP + alpha-D-Glucose 6-phosphate (R01786, EC 2.7.1.1, 2.7.1.2). Catalysed by hexokinase: 115103731, 115105501, 115111772, hk1 (115113020), hkdc1 (115113021), 115140238, 115142515, 115144431; glucokinase: 115111839, 115140290.
Step 2: alpha-D-Glucose 6-phosphate => D-Glucose 1-phosphate. D-Glucose 1-phosphate <=> alpha-D-Glucose 6-phosphate (R00959, EC 5.4.2.2). Catalysed by phosphoglucomutase: pgm1 (115108661), 115114862, 115145335.
Step 3: D-Glucose 1-phosphate => UDP-glucose. UTP + D-Glucose 1-phosphate <=> Diphosphate + UDP-glucose (R00289, EC 2.7.7.9). Catalysed by UTP--glucose-1-phosphate uridylyltransferase: 115103854, 115103897.

[GDP-Man biosynthesis, Man => GDP-Man (module M01015, complete in this genome)]
Step 1: D-Mannose => D-Mannose 6-phosphate. ATP + D-Mannose <=> ADP + D-Mannose 6-phosphate (R01326, EC 2.7.1.1). Catalysed by hexokinase: 115103731, 115105501, 115111772, hk1, hkdc1, 115140238, 115142515, 115144431.
Step 2: D-Mannose 6-phosphate <=> D-Mannose 1-phosphate (R01818, EC 5.4.2.8). Catalysed by phosphomannomutase: pmm1 (115110420), 115110524.
Step 3: D-Mannose 1-phosphate => GDP-mannose. GTP + D-Mannose 1-phosphate <=> Diphosphate + GDP-mannose (R00885, EC 2.7.7.13). Catalysed by mannose-1-phosphate guanylyltransferase: 115108148, gmppb (115125800), 115138842.

[GDP-L-Fuc biosynthesis, GDP-Man => GDP-L-Fuc (module M01016, complete in this genome)]
Step 1: GDP-mannose => GDP-4-dehydro-6-deoxy-D-mannose. GDP-mannose <=> GDP-4-dehydro-6-deoxy-D-mannose + H2O (R00888, EC 4.2.1.47). Catalysed by GDPmannose 4,6-dehydratase: gmds (115108606).
Step 2: GDP-4-dehydro-6-deoxy-D-mannose => GDP-L-fucose. GDP-L-fucose + NADP+ <=> GDP-4-dehydro-6-deoxy-D-mannose + NADPH + H+ (R05692, EC 1.1.1.271). Catalysed by GDP-L-fucose synthase: 115108601, 115121161, 115145401.

[GDP-L-Fuc biosynthesis, L-Fuc => GDP-L-Fuc (module M01001, complete in this genome)]
Step 1: L-Fucose => L-Fucose 1-phosphate. ATP + L-Fucose <=> ADP + L-Fucose 1-phosphate (R03161, EC 2.7.1.52). Catalysed by fucokinase: fcsk (115134625).
Step 2: L-Fucose 1-phosphate => GDP-L-fucose. GTP + L-Fucose 1-phosphate <=> Diphosphate + GDP-L-fucose (R01951, EC 2.7.7.30). Catalysed by fucose-1-phosphate guanylyltransferase: fpgt (115107366).

[UDP-Xyl/L-Ara biosynthesis, UDP-Glc => UDP-Xyl => UDP-L-Ala (module M00997, partly present)]
Step 1: UDP-glucose => UDP-glucuronate. UDP-glucose + H2O + 2 NAD+ <=> UDP-glucuronate + 2 NADH + 2 H+ (R00286, EC 1.1.1.22). Catalysed by UDPglucose 6-dehydrogenase: 115101431, 115136406.
Step 2: UDP-glucuronate => UDP-D-xylose. UDP-glucuronate <=> UDP-D-xylose + CO2 (R01384, EC 4.1.1.35). Catalysed by UDP-glucuronate decarboxylase: uxs1 (115115881).
Step 3: UDP-D-xylose <=> UDP-L-arabinose. Reaction R01473. No gene is listed for this step.

[UDP-GlcA biosynthesis, myo-inositol => GlcA => UDP-GlcA (module M00994, partly present)]
Step 1: myo-Inositol => D-Glucuronate. myo-Inositol + Oxygen <=> D-Glucuronate + H2O (R01184, EC 1.13.99.1). Catalysed by inositol oxygenase: miox (115114973).
Step 2: D-Glucuronate => D-Glucuronate 1-phosphate. ATP + D-Glucuronate <=> ADP + D-Glucuronate 1-phosphate (R01476, EC 2.7.1.43). Catalysed by glucuronokinase: gkup (115141705).
Step 3: D-Glucuronate 1-phosphate => UDP-glucuronate. Reaction R01381. No gene is listed for this step.

[Further reactions]
* dTDP-glucose => dTDP-4-oxo-6-deoxy-D-glucose. dTDP-glucose <=> dTDP-4-oxo-6-deoxy-D-glucose + H2O (R06513, EC 4.2.1.46). Catalysed by dTDP-glucose 4,6-dehydratase: 115116565, 115123630, 115132193.
* D-Fructose 6-phosphate <=> D-Mannose 6-phosphate. D-Mannose 6-phosphate <=> D-Fructose 6-phosphate (R00772, EC 5.3.1.8). Catalysed by mannose-6-phosphate isomerase: mpi (115134533).
* N-Acetyl-alpha-D-galactosamine 1-phosphate => UDP-N-acetyl-D-galactosamine. UTP + N-Acetyl-alpha-D-galactosamine 1-phosphate <=> Diphosphate + UDP-N-acetyl-D-galactosamine (R10183, EC 2.7.7.83). Catalysed by UDP-N-acetylglucosamine/UDP-N-acetylgalactosamine diphosphorylase: 115108552, uap1l1, 115145157.
* D-Mannose 6-phosphate => 3-Deoxy-D-glycero-D-galacto-non-2-ulopyranosonate 9-phosphate. Phosphoenolpyruvate + D-Mannose 6-phosphate + H2O <=> 3-Deoxy-D-glycero-D-galacto-non-2-ulopyranosonate 9-phosphate + Orthophosphate (R11439, EC 2.5.1.132). Catalysed by sialic acid synthase: 115137363, 115137722, 115145762, 115146546.
* 3-Deoxy-D-glycero-D-galacto-non-2-ulopyranosonate => CMP-3-deoxy-D-glycero-D-galacto-non-2-ulopyranosonate. CTP + 3-Deoxy-D-glycero-D-galacto-non-2-ulopyranosonate <=> Diphosphate + CMP-3-deoxy-D-glycero-D-galacto-non-2-ulopyranosonate (R11441, EC 2.7.7.92). Catalysed by N-acylneuraminate/3-deoxy-D-glycero-D-galacto-nononate cytidylyltransferase: cmasa.
* N-Acetyl-D-glucosamine => N-Acetyl-D-glucosamine 6-phosphate. ATP + N-Acetyl-D-glucosamine <=> ADP + N-Acetyl-D-glucosamine 6-phosphate (R01201, EC 2.7.1.59). Catalysed by N-acetylglucosamine kinase: nagk (115119005).
* alpha-D-Galactose => alpha-D-Galactose 1-phosphate. ATP + alpha-D-Galactose <=> ADP + alpha-D-Galactose 1-phosphate (R01092, EC 2.7.1.6). Catalysed by galactokinase: galk1 (115106320).
* UDP-glucose <=> UDP-alpha-D-galactose (R00291, EC 5.1.3.2). Catalysed by UDP-glucose 4-epimerase: 115138408, gale (115146318).
* alpha-D-Glucose 6-phosphate <=> D-Fructose 6-phosphate (R13199, EC 5.3.1.9). Catalysed by glucose-6-phosphate isomerase: 115112482, gpib (115113763), 115133988.
* D-Fructose => D-Fructose 6-phosphate. ATP + D-Fructose <=> ADP + D-Fructose 6-phosphate (R00760, EC 2.7.1.1). Catalysed by hexokinase: 115103731, 115105501, 115111772, hk1, hkdc1, 115140238, 115142515, 115144431.
* D-Glucosamine => D-Glucosamine 6-phosphate. ATP + D-Glucosamine <=> ADP + D-Glucosamine 6-phosphate (R01961, EC 2.7.1.1). Catalysed by hexokinase: 115103731, 115105501, 115111772, hk1, hkdc1, 115140238, 115142515, 115144431.
* N-Acetyl-D-galactosamine => N-Acetyl-alpha-D-galactosamine 1-phosphate. N-Acetyl-D-galactosamine + ATP <=> N-Acetyl-alpha-D-galactosamine 1-phosphate + ADP (R08967, EC 2.7.1.157). Catalysed by N-acetylgalactosamine kinase: galk2 (115123517).

[Modules complete in this genome]
* UDP-Glc biosynthesis, Glc => UDP-Glc (M00549)
* UDP-GlcNAc biosynthesis, eukaryotes, Fru-6P => UDP-GlcNAc (M00892)
* CMP-Neu5Ac/Neu5Gc biosynthesis, animals, UDP-GlcNAc => CMP-Neu5Ac => CMP-Neu5Gc (M00955)
* GDP-L-Fuc biosynthesis, GDP-Man => GDP-L-Fuc (M01016)
* UDP-GlcNAc biosynthesis, GlcNAc => UDP-GlcNAc (M01003)
* GDP-Man biosynthesis, Man => GDP-Man (M01015)
* GDP-L-Fuc biosynthesis, L-Fuc => GDP-L-Fuc (M01001)
* GDP-Man biosynthesis, Fru-6P => GDP-Man (M01000)
